Pyrimidine metabolism in Blautia pseudococcoides
Subsystem of 1796616.0 (lanl/friendlyNets), a genome-scale metabolic model of Blautia pseudococcoides. It holds 47 reactions and 38 genes.
The model file names no subsystems; reactions are grouped by the subsystem or pathway that their identifiers have in BiGG, VMH, KEGG or MetaCyc, so a group may be only a fragment of its pathway.

1. ATP:CMP phosphotransferase (rxn00364_c0), EC 2.7.4.14, 2.7.4.25
   ATP + CMP + H+ <-> ADP + CDP  (cytosol)
   Genes: QQQ91778.1 or QQQ93073.1 or QQQ92097.1 or QQQ94216.1 or QQQ92904.1 or QQQ93894.1

2. 2'-Deoxycytidine diphosphate:oxidized-thioredoxin 2'-oxidoreductase (rxn06076_c0), EC 1.17.4.1
   CDP + trdrd -> H2O + dCDP + trdox  (cytosol)
   Genes: QQQ92381.1 or QQQ95590.1

3. ATP:dCMP phosphotransferase (rxn01219_c0), EC 2.7.4.14, 2.7.4.25
   dCMP + ATP + H+ <-> dCDP + ADP  (cytosol)
   Genes: QQQ91778.1 or QQQ93073.1 or QQQ92097.1 or QQQ94216.1 or QQQ92904.1 or QQQ93894.1

4. dCTP:cytidine 5'-phosphotransferase (rxn01705_c0), EC 2.7.1.48
   dCTP + Cytidine <-> CMP + H+ + dCDP  (cytosol)
   Genes: QQQ92710.1

5. dCTP:uridine 5'-phosphotransferase (rxn01674_c0), EC 2.7.1.48
   Uridine + dCTP <-> H+ + UMP + dCDP  (cytosol)
   Genes: QQQ92710.1

6. dATP:uridine 5'-phosphotransferase (rxn01129_c0), EC 2.7.1.48
   dATP + Uridine <-> dADP + H+ + UMP  (cytosol)
   Genes: QQQ92710.1

7. Uridine 5'-monophosphate phosphohydrolase (rxn00708_c0), EC 3.1.3.5
   H2O + UMP -> Phosphate + Uridine  (cytosol)
   Genes: QQQ93984.1 or QQQ91618.1

8. dTTP:uridine 5'-phosphotransferase (rxn01516_c0), EC 2.7.1.48
   Uridine + TTP -> H+ + UMP + dTDP  (cytosol)
   Genes: QQQ92710.1

9. dGTP:uridine 5'-phosphotransferase (rxn01370_c0), EC 2.7.1.48
   dGTP + Uridine <-> H+ + UMP + dGDP  (cytosol)
   Genes: QQQ92710.1

10. ATP:UMP phosphotransferase (rxn00119_c0), EC 2.7.4.14, 2.7.4.22, 2.7.4.4
   ATP + H+ + UMP <-> ADP + UDP  (cytosol)
   Genes: QQQ92679.1

11. dUTP:uridine 5'-phosphotransferase (rxn01679_c0), EC 2.7.1.48
   Uridine + dUTP <-> H+ + UMP + dUDP  (cytosol)
   Genes: QQQ92710.1

12. dUTP:cytidine 5'-phosphotransferase (rxn01706_c0), EC 2.7.1.48
   dUTP + Cytidine <-> dUDP + CMP + H+  (cytosol)
   Genes: QQQ92710.1

13. dGTP:cytidine 5'-phosphotransferase (rxn01510_c0), EC 2.7.1.48
   dGTP + Cytidine <-> CMP + H+ + dGDP  (cytosol)
   Genes: QQQ92710.1

14. ATP:dTDP phosphotransferase (rxn01512_c0), EC 2.7.4.6
   ATP + dTDP -> ADP + TTP  (cytosol)

15. dTTP:cytidine 5'-phosphotransferase (rxn01515_c0), EC 2.7.1.48
   TTP + Cytidine -> CMP + H+ + dTDP  (cytosol)
   Genes: QQQ92710.1

16. UTP:uridine 5'-phosphotransferase (rxn00712_c0), EC 2.7.1.48
   UTP + Uridine -> UDP + H+ + UMP  (cytosol)
   Genes: QQQ92710.1

17. Uridine:phosphate alpha-D-ribosyltransferase (rxn01366_c0), EC 2.4.2.2, 2.4.2.3
   Phosphate + Uridine <-> Uracil + Ribose 1-phosphate  (cytosol)
   Genes: QQQ93652.1 or QQQ93929.1

18. UMP:diphosphate phospho-alpha-D-ribosyltransferase (rxn00711_c0), EC 2.4.2.9
   Uracil + PRPP -> PPi + H+ + UMP  (cytosol)
   Genes: QQQ94249.1

19. deoxyuridine:orthophosphate 2-deoxy-D-ribosyltransferase (rxn01799_c0), EC 2.4.2.1, 2.4.2.23, 2.4.2.3
   Phosphate + Deoxyuridine <-> Uracil + deoxyribose-1-phosphate  (cytosol)
   Genes: QQQ91909.1

20. dATP:cytidine 5'-phosphotransferase (rxn01128_c0), EC 2.7.1.48
   dATP + Cytidine <-> CMP + H+ + dADP  (cytosol)
   Genes: QQQ92710.1

21. NADPH:oxidized-thioredoxin oxidoreductase (rxn05289_c0), EC 1.6.4.5, 1.8.1.9
   NADPH + H+ + trdox <-> NADP + trdrd  (cytosol)
   Genes: QQQ91373.1 or QQQ93429.1 or QQQ93701.1

22. 2'-Deoxyuridine 5'-triphosphate:oxydized-thioredoxin 2'-oxidoreductase (rxn05235_c0), EC 1.17.4.2
   trdrd + CTP -> trdox + H2O + dCTP  (cytosol)
   Genes: QQQ91802.1 or QQQ94265.1

23. 2'-Deoxyuridine 5'-triphosphate:oxydized-thioredoxin 2'-oxidoreductase (rxn05236_c0), EC 1.17.4.2
   UTP + trdrd -> H2O + dUTP + trdox  (cytosol)
   Genes: QQQ91802.1 or QQQ94265.1

24. dUTP nucleotidohydrolase (rxn01519_c0), EC 3.6.1.19, 3.6.1.23
   H2O + dUTP -> PPi + 2 H+ + dUMP  (cytosol)
   Genes: QQQ93930.1

25. 2'-Deoxyuridine 5'-monophosphate phosphohydrolase (rxn01521_c0), EC 3.1.3.5
   H2O + dUMP -> Phosphate + Deoxyuridine  (cytosol)
   Genes: QQQ93984.1 or QQQ91618.1

26. 5,10-Methylenetetrahydrofolate:dUMP C-methyltransferase (rxn01520_c0), EC 2.1.1.45
   5-10-Methylenetetrahydrofolate + dUMP -> dTMP + Dihydrofolate  (cytosol)
   Genes: QQQ94492.1

27. Thymidylate 5'-phosphohydrolase (rxn01145_c0), EC 3.1.3.35, 3.1.3.5
   dTMP + H2O -> Thymidine + Phosphate  (cytosol)
   Genes: QQQ93984.1 or QQQ91618.1

28. ATP:dTMP phosphotransferase (rxn01513_c0), EC 2.7.4.12, 2.7.4.13, 2.7.4.9
   ATP + H+ + dTMP -> ADP + dTDP  (cytosol)

29. 2'-Deoxyuridine 5'-diphosphate:oxidized-thioredoxin 2'-oxidoreductase (rxn06075_c0), EC 1.17.4.1
   UDP + trdrd -> H2O + dUDP + trdox  (cytosol)
   Genes: QQQ92381.1 or QQQ95590.1

30. ATP:CDP phosphotransferase (rxn00409_c0), EC 2.7.4.6
   ATP + CDP -> ADP + CTP  (cytosol)

31. 2'-Deoxycytidine 5'-monophosphate phosphohydrolase (rxn01218_c0), EC 3.1.3.-, 3.1.3.5
   H2O + dCMP -> Deoxycytidine + Phosphate  (cytosol)
   Genes: QQQ93984.1 or QQQ91618.1

32. Deoxycytidine aminohydrolase (rxn01800_c0), EC 3.5.4.14, 3.5.4.5
   H2O + H+ + Deoxycytidine -> Deoxyuridine + NH3  (cytosol)
   Genes: QQQ93651.1

33. dCMP aminohydrolase (rxn01217_c0), EC 3.5.4.12
   H2O + H+ + dCMP -> dUMP + NH3  (cytosol)
   Genes: QQQ94248.1

34. (S)-Dihydroorotate amidohydrolase (rxn01465_c0), EC 3.5.2.3
   S-Dihydroorotate + H2O <-> N-Carbamoyl-L-aspartate + H+  (cytosol)
   Genes: QQQ93821.1

35. Cytidine-5'-monophosphate phosphohydrolase (rxn00363_c0), EC 3.1.3.5, 3.1.3.91
   H2O + CMP -> Phosphate + Cytidine  (cytosol)
   Genes: QQQ93984.1 or QQQ91618.1

36. Cytidine aminohydrolase (rxn01368_c0), EC 3.5.4.5
   H2O + H+ + Cytidine -> NH3 + Uridine  (cytosol)
   Genes: QQQ93651.1

37. P1,P4-bis(5'-uridyl)-tetraphosphate uridylohydrolase (rxn00714_c0), EC 3.6.1.17
   UppppU + H2O -> UTP + H+ + UMP  (cytosol)
   Genes: QQQ91439.1

38. UTP:L-glutamine amido-ligase (ADP-forming) (rxn00412_c0), EC 6.3.4.2
   H2O + ATP + L-Glutamine + UTP -> ADP + Phosphate + L-Glutamate + CTP + 2 H+  (cytosol)
   Genes: QQQ91156.1

39. UTP:ammonia ligase(ADP-forming) (rxn00410_c0), EC 6.3.4.2
   ATP + NH3 + UTP -> ADP + Phosphate + CTP + 2 H+  (cytosol)
   Genes: QQQ91156.1

40. hydrogen-carbonate:L-glutamine amido-ligase (ADP-forming, carbamate-phosphorylating) (rxn00414_c0), EC 6.3.5.5
   H2O + 2 ATP + L-Glutamine + H2CO3 -> 2 ADP + Phosphate + L-Glutamate + 2 H+ + Carbamoylphosphate  (cytosol)
   Genes: (QQQ92286.1 or QQQ92675.1) and QQQ92285.1

41. Carbamoyl-phosphate:L-aspartate carbamoyltransferase (rxn01018_c0), EC 2.1.3.2
   L-Aspartate + Carbamoylphosphate -> Phosphate + H+ + N-Carbamoyl-L-aspartate  (cytosol)
   Genes: QQQ92714.1 or QQQ92715.1

42. (S)-dihydroorotate:NAD+ oxidoreductase (rxn01361_c0), EC 1.3.1.14, 1.3.3.2
   NAD + S-Dihydroorotate <-> NADH + H+ + Orotate  (cytosol)
   Genes: QQQ93819.1 or QQQ93818.1

43. Orotidine-5'-phosphate:diphosphate phospho-alpha-D-ribosyl-transferase (rxn01362_c0), EC 2.4.2.10
   Orotate + PRPP -> PPi + H+ + Orotidylic acid  (cytosol)
   Genes: QQQ93817.1

44. orotidine-5'-phosphate carboxy-lyase (UMP-forming) (rxn00710_c0), EC 4.1.1.23
   Orotidylic acid + H+ -> UMP + CO2  (cytosol)
   Genes: QQQ93820.1

45. 5,6-Dihydrouracil amidohydrolase (rxn01626_c0), EC 3.5.2.2
   Hydrouracil + H2O -> 3-Ureidopropanoate + H+  (cytosol)
   Genes: QQQ94082.1

46. 5,6-Dihydrothymine amidohydrolase (rxn02190_c0), EC 3.5.2.2
   Dihydrothymine + H2O -> 3-Ureidoisobutyrate + H+  (cytosol)
   Genes: QQQ94082.1

47. ATP:UDP phosphotransferase (rxn00117_c0), EC 2.7.4.6
   ATP + UDP -> ADP + UTP  (cytosol)

Genes: QQQ91778.1, QQQ93073.1, QQQ92097.1, QQQ94216.1, QQQ92904.1, QQQ93894.1, QQQ92710.1, QQQ93984.1, QQQ91618.1, QQQ91802.1, QQQ94265.1, QQQ93820.1, QQQ94248.1, QQQ93817.1, QQQ93821.1, QQQ94249.1, QQQ91156.1, QQQ92714.1, QQQ92715.1, QQQ91439.1, QQQ92286.1, QQQ92675.1, QQQ92285.1, QQQ93652.1, QQQ93929.1, QQQ93819.1, QQQ93818.1, QQQ93651.1, QQQ94082.1, QQQ92381.1, QQQ95590.1, QQQ92679.1, QQQ91909.1, QQQ93930.1, QQQ91373.1, QQQ93429.1, QQQ93701.1, QQQ94492.1